Path2Models BMID000000141027: Pantothenate and CoA biosynthesis
Organism: Halalkalicoccus jeotgali (strain DSM 18796 / CECT 7217 / JCM 14584 / KCTC 4019 / B3)
14 reactions and 14 genes.
The model assigns no subsystems; reactions are grouped by the KEGG pathway of their KEGG reaction, so a group may be only a fragment of its pathway. Arrows are two-way because the pipeline did not curate directions.

- H2O + 5,6-dihydrouracil <-> H(+) + N-carbamoyl-beta-alaninate in the intracellular. 5,6-Dihydrouracil amidohydrolase (EC 3.5.2.2), encoded by HACJB3_RS15410.
- H(+) + 2 pyruvate <-> CO(2) + 2-acetyllactate in the intracellular. pyruvate:pyruvate acetaldehydetransferase (decarboxylating) (EC 2.2.1.6, 4.1.3.18), encoded by HACJB3_RS07700 or ilvN or ilvB.
- H(+) + 2-acetyllactate + NADPH <-> NADP(+) + 2,3-dihydroxy-3-methylbutanoate in the intracellular. 2,3-Dihydroxy-3-methylbutanoate:NADP+ oxidoreductase (isomerizing) (EC 1.1.1.86), encoded by ilvC or ilvC.
- 2,3-dihydroxy-3-methylbutanoate <-> H2O + 3-methyl-2-oxobutanoate in the intracellular. 2,3-Dihydroxy-3-methylbutanoate hydro-lyase (EC 4.2.1.9), encoded by ilvD.
- 3-methyl-2-oxobutanoate + L-glutamate <-> L-valine zwitterion + 2-oxoglutarate in the intracellular. L-Valine:2-oxoglutarate aminotransferase (EC 2.6.1.42, 2.6.1.6), encoded by HACJB3_RS01945.
- (6R)-5,10-methylenetetrahydrofolate + H2O + 3-methyl-2-oxobutanoate <-> (6S)-5,6,7,8-tetrahydrofolate + 2-dehydropantoate in the intracellular. 5,10-Methylenetetrahydrofolate:3-methyl-2-oxobutanoate hydroxymethyltransferase (EC 2.1.2.11), encoded by panB.
- H(+) + NADPH + 2-dehydropantoate <-> NADP(+) + (R)-pantoate in the intracellular. (R)-Pantoate:NADP+ 2-oxidoreductase (EC 1.1.1.169), encoded by HACJB3_RS00590 or HACJB3_RS16690.
- H(+) + (R)-4-phosphonatopantoate + ADP <-> ATP + (R)-pantoate in the intracellular. ATP:(R)-pantoate 4-phosphotransferase (EC 2.7.1.169), encoded by HACJB3_RS12575.
- H(+) + N-[(R)-4-phosphonatopantothenoyl]-L-cysteinate <-> CO(2) + D-pantetheine 4'-phosphate in the intracellular. N-[(R)-4'-Phosphopantothenoyl]-L-cysteine carboxy-lyase (EC 4.1.1.36), encoded by coaBC.
- H(+) + ATP + D-pantetheine 4'-phosphate <-> diphosphate(3-) + 3'-dephospho-CoA(2-) in the intracellular. ATP:pantetheine-4'-phosphate adenylyltransferase (EC 2.7.7.3), encoded by HACJB3_RS07520.
- H2O + 3'-dephospho-CoA(2-) <-> 2 H(+) + AMP + D-pantetheine 4'-phosphate in the intracellular. Dephospho-CoA nucleotidohydrolase (EC 3.6.1.9), encoded by HACJB3_RS07520.
- H(+) + diphosphate(3-) + AMP + N-[(R)-4-phosphonatopantothenoyl]-L-cysteinate <-> ATP + (R)-4'-phosphopantothenate + L-cysteine zwitterion in the intracellular. (R)-4'-Phosphopantothenate:L-cysteine ligase (EC 6.3.2.5), encoded by coaBC.
- (R)-4'-phosphopantothenate + L-cysteine zwitterion + CTP(3-) <-> H(+) + diphosphate(3-) + CMP + N-[(R)-4-phosphonatopantothenoyl]-L-cysteinate in the intracellular. (R)-4'-Phosphopantothenate:L-cysteine ligase (EC 6.3.2.5), encoded by coaBC.
- H(+) + diphosphate(3-) + AMP + (R)-4'-phosphopantothenate <-> beta-alanine zwitterion + (R)-4-phosphonatopantoate + ATP in the intracellular. (R)-4-phosphopantoate:beta-alanine ligase (AMP-forming) (EC 6.3.2.36), encoded by HACJB3_RS12570.

Genes: HACJB3_RS15410, HACJB3_RS01945, ilvD, HACJB3_RS07700, ilvN, ilvB, coaBC, HACJB3_RS00590, HACJB3_RS16690, panB, ilvC, HACJB3_RS07520, HACJB3_RS12570, HACJB3_RS12575